A KEGG organism pathway
Organism: Clostridium botulinum A ATCC 3502 (Prokaryotes > Bacteria > Clostridia > Clostridium)
The steps and any description are KEGG's general ones. This genome's genes are matched to them by orthology.
Only part of this genome's gene assignments is listed here.

## Reactions
UDP-N-acetyl-alpha-D-glucosamine => UDP-N-acetyl-3-(1-carboxyvinyl)-D-glucosamine. Phosphoenolpyruvate + UDP-N-acetyl-alpha-D-glucosamine <=> UDP-N-acetyl-3-(1-carboxyvinyl)-D-glucosamine + Orthophosphate (R00660, EC 2.5.1.7). Catalysed by UDP-N-acetylglucosamine 1-carboxyvinyltransferase: murA (CBO0159), murAB (CBO3566).
UDP-N-acetyl-3-(1-carboxyvinyl)-D-glucosamine => UDP-N-acetylmuramate. UDP-N-acetylmuramate + NAD+ <=> UDP-N-acetyl-3-(1-carboxyvinyl)-D-glucosamine + NADH + H+ (R03191, EC 1.3.1.98). Catalysed by UDP-N-acetylmuramate dehydrogenase: murB (CBO3378).
UDP-N-acetylmuramate => UDP-N-acetylmuramoyl-L-alanine. ATP + UDP-N-acetylmuramate + L-Alanine <=> ADP + Orthophosphate + UDP-N-acetylmuramoyl-L-alanine (R03193, EC 6.3.2.8). Catalysed by UDP-N-acetylmuramate--alanine ligase: murC (CBO3548).
UDP-N-acetylmuramoyl-L-alanine => UDP-N-acetylmuramoyl-L-alanyl-D-glutamate. ATP + UDP-N-acetylmuramoyl-L-alanine + D-Glutamate <=> ADP + Orthophosphate + UDP-N-acetylmuramoyl-L-alanyl-D-glutamate (R02783, EC 6.3.2.9). Catalysed by UDP-N-acetylmuramoylalanine--D-glutamate ligase: murD (CBO3516).
UDP-N-acetylmuramoyl-L-alanyl-gamma-D-glutamyl-L-lysine + D-Alanyl-D-alanine => UDPMurNAc(oyl-L-Ala-D-gamma-Glu-L-Lys-D-Ala-D-Ala). ATP + UDP-N-acetylmuramoyl-L-alanyl-gamma-D-glutamyl-L-lysine + D-Alanyl-D-alanine <=> ADP + Orthophosphate + UDPMurNAc(oyl-L-Ala-D-gamma-Glu-L-Lys-D-Ala-D-Ala) (R04573, EC 6.3.2.10). Catalysed by UDP-N-acetylmuramoyl-tripeptide--D-alanyl-D-alanine ligase: murF (CBO1458).
UDPMurNAc(oyl-L-Ala-D-gamma-Glu-L-Lys-D-Ala-D-Ala) + di-trans,poly-cis-Undecaprenyl phosphate => MurAc(oyl-L-Ala-D-gamma-Glu-L-Lys-D-Ala-D-Ala)-diphospho-undecaprenol. UDPMurNAc(oyl-L-Ala-D-gamma-Glu-L-Lys-D-Ala-D-Ala) + di-trans,poly-cis-Undecaprenyl phosphate <=> UMP + MurAc(oyl-L-Ala-D-gamma-Glu-L-Lys-D-Ala-D-Ala)-diphospho-undecaprenol (R05629, EC 2.7.8.13). Catalysed by phospho-N-acetylmuramoyl-pentapeptide-transferase: mraY1 (CBO0884), mraY2 (CBO1459).
MurAc(oyl-L-Ala-D-gamma-Glu-L-Lys-D-Ala-D-Ala)-diphospho-undecaprenol => Undecaprenyl-diphospho-N-acetylmuramoyl-(N-acetylglucosamine)-L-alanyl-gamma-D-glutamyl-L-lysyl-D-alanyl-D-alanine. MurAc(oyl-L-Ala-D-gamma-Glu-L-Lys-D-Ala-D-Ala)-diphospho-undecaprenol + UDP-N-acetyl-alpha-D-glucosamine <=> Undecaprenyl-diphospho-N-acetylmuramoyl-(N-acetylglucosamine)-L-alanyl-gamma-D-glutamyl-L-lysyl-D-alanyl-D-alanine + UDP (R05662, EC 2.4.1.227). Catalysed by UDP-N-acetylglucosamine--N-acetylmuramyl-(pentapeptide) pyrophosphoryl-undecaprenol N-acetylglucosamine transferase: murG (CBO2761).
Undecaprenyl-diphospho-N-acetylmuramoyl-(N-acetylglucosamine)-L-alanyl-gamma-D-glutamyl-L-lysyl-D-alanyl-D-alanine => Undecaprenyl-diphospho-N-acetylmuramoyl-(N-acetylglucosamine)-L-alanyl-D-isoglutaminyl-L-lysyl-D-alanyl-D-alanine. ATP + Undecaprenyl-diphospho-N-acetylmuramoyl-(N-acetylglucosamine)-L-alanyl-gamma-D-glutamyl-L-lysyl-D-alanyl-D-alanine + Ammonia <=> ADP + Orthophosphate + Undecaprenyl-diphospho-N-acetylmuramoyl-(N-acetylglucosamine)-L-alanyl-D-isoglutaminyl-L-lysyl-D-alanyl-D-alanine (R05030, EC 6.3.5.13). Catalysed by lipid II isoglutaminyl synthase (glutamine-hydrolysing): CBO0410; lipid II isoglutaminyl synthase (glutamine-hydrolysing): CBO0411.
UDP-N-acetylmuramoyl-L-alanyl-D-glutamate => UDP-N-acetylmuramoyl-L-alanyl-gamma-D-glutamyl-meso-2,6-diaminopimelate. ATP + UDP-N-acetylmuramoyl-L-alanyl-D-glutamate + meso-2,6-Diaminoheptanedioate <=> ADP + Orthophosphate + UDP-N-acetylmuramoyl-L-alanyl-gamma-D-glutamyl-meso-2,6-diaminopimelate (R02788, EC 6.3.2.13). Catalysed by UDP-N-acetylmuramoyl-L-alanyl-D-glutamate--2,6-diaminopimelate ligase: murE (CBO1457).
UDP-N-acetylmuramoyl-L-alanyl-gamma-D-glutamyl-meso-2,6-diaminopimelate + D-Alanyl-D-alanine => UDP-N-acetylmuramoyl-L-alanyl-D-glutamyl-6-carboxy-L-lysyl-D-alanyl-D-alanine. ATP + UDP-N-acetylmuramoyl-L-alanyl-gamma-D-glutamyl-meso-2,6-diaminopimelate + D-Alanyl-D-alanine <=> ADP + Orthophosphate + UDP-N-acetylmuramoyl-L-alanyl-D-glutamyl-6-carboxy-L-lysyl-D-alanyl-D-alanine (R04617, EC 6.3.2.10). Catalysed by UDP-N-acetylmuramoyl-tripeptide--D-alanyl-D-alanine ligase: murF.
UDP-N-acetylmuramoyl-L-alanyl-D-glutamyl-6-carboxy-L-lysyl-D-alanyl-D-alanine + di-trans,poly-cis-Undecaprenyl phosphate => Undecaprenyl-diphospho-N-acetylmuramoyl-L-alanyl-D-glutamyl-meso-2,6-diaminopimeloyl-D-alanyl-D-alanine. UDP-N-acetylmuramoyl-L-alanyl-D-glutamyl-6-carboxy-L-lysyl-D-alanyl-D-alanine + di-trans,poly-cis-Undecaprenyl phosphate <=> UMP + Undecaprenyl-diphospho-N-acetylmuramoyl-L-alanyl-D-glutamyl-meso-2,6-diaminopimeloyl-D-alanyl-D-alanine (R05630, EC 2.7.8.13). Catalysed by phospho-N-acetylmuramoyl-pentapeptide-transferase: mraY1, mraY2.
Undecaprenyl-diphospho-N-acetylmuramoyl-L-alanyl-D-glutamyl-meso-2,6-diaminopimeloyl-D-alanyl-D-alanine => Undecaprenyl-diphospho-N-acetylmuramoyl-(N-acetylglucosamine)-L-alanyl-D-glutamyl-meso-2,6-diaminopimeloyl-D-alanyl-D-alanine. Undecaprenyl-diphospho-N-acetylmuramoyl-L-alanyl-D-glutamyl-meso-2,6-diaminopimeloyl-D-alanyl-D-alanine + UDP-N-acetyl-alpha-D-glucosamine <=> Undecaprenyl-diphospho-N-acetylmuramoyl-(N-acetylglucosamine)-L-alanyl-D-glutamyl-meso-2,6-diaminopimeloyl-D-alanyl-D-alanine + UDP (R05032, EC 2.4.1.227). Catalysed by UDP-N-acetylglucosamine--N-acetylmuramyl-(pentapeptide) pyrophosphoryl-undecaprenol N-acetylglucosamine transferase: murG.
UDP-N-acetyl-3-(1-carboxyvinyl)-D-glucosamine => UDP-N-acetylmuramate. UDP-N-acetylmuramate + NADP+ <=> UDP-N-acetyl-3-(1-carboxyvinyl)-D-glucosamine + NADPH + H+ (R03192, EC 1.3.1.98). Catalysed by UDP-N-acetylmuramate dehydrogenase: murB.
D-Alanine <=> D-Alanyl-D-alanine. ATP + 2 D-Alanine <=> ADP + Orthophosphate + D-Alanyl-D-alanine (R01150, EC 6.3.2.4). Catalysed by D-alanine-D-alanine ligase: ddlB (CBO0452).
trans,trans-Farnesyl diphosphate => di-trans,poly-cis-Undecaprenyl diphosphate. trans,trans-Farnesyl diphosphate + 8 Isopentenyl diphosphate <=> di-trans,poly-cis-Undecaprenyl diphosphate + 8 Diphosphate (R06447, EC 2.5.1.31). Catalysed by undecaprenyl diphosphate synthase: CBO1328, uppS (CBO2431).
di-trans,poly-cis-Undecaprenyl diphosphate => di-trans,poly-cis-Undecaprenyl phosphate. di-trans,poly-cis-Undecaprenyl diphosphate + H2O <=> di-trans,poly-cis-Undecaprenyl phosphate + Orthophosphate (R05627, EC 3.6.1.27). Catalysed by undecaprenyl-diphosphatase: upk1 (CBO0320), upk2 (CBO0414); undecaprenyl-diphosphatase: CBO0350, CBO3407.

## Other genes on the map
ftsW (CBO1460): peptidoglycan glycosyltransferase [K03588; EC 2.4.99.28]
CBO3384: peptidoglycan glycosyltransferase [K03588; EC 2.4.99.28]
CBO3383: penicillin-binding protein A [K05364]
CBO3083: penicillin-binding protein [K05366; EC 2.4.99.28, 3.4.16.4]
CBO2999: penicillin-binding protein [K05515; EC 3.4.16.4]
CBO0615: peptidoglycan glycosyltransferase [K05837; EC 2.4.99.28]
spoVE (CBO2995): peptidoglycan glycosyltransferase [K05837; EC 2.4.99.28]
CBO1404: putative D-alanyl-D-alanine carboxypeptidase [K07258; EC 3.4.16.4]
dacB (CBO1853): D-alanyl-D-alanine carboxypeptidase [K07258; EC 3.4.16.4]
dacF (CBO1859): D-alanyl-D-alanine carboxypeptidase [K07258; EC 3.4.16.4]
CBO2979: D-alanyl-D-alanine carboxypeptidase [K07258; EC 3.4.16.4]
CBO0609: D-alanyl-D-alanine carboxypeptidase [K07260; EC 3.4.17.14]
CBO1033: D-alanyl-D-alanine carboxypeptidase [K07260; EC 3.4.17.14]
spoVD (CBO1456): stage V sporulation protein D (sporulation-specific penicillin-binding protein) [K08384]

The pathway described above: Peptidoglycan biosynthesis - Clostridium botulinum A ATCC 3502
KEGG pathway cbo00550
Class: Metabolism > Glycan biosynthesis and metabolism
